F_nucleatum_subsp_nucleatum (behzadk/ParaGEM): Cell Envelope Biosynthesis
Organism: an organism or community that the file does not name
108 reactions and 35 genes.
The model file names no subsystems; reactions are grouped by the subsystem or pathway that their identifiers have in BiGG, VMH, KEGG or MetaCyc, so a group may be only a fragment of its pathway.

reaction | equation | compartment | EC | gene rule | PMID
3-oxoacyl-[acyl-carrier-protein] reductase (n-C4:0) | Acetoacetyl-ACP + H+ + NADPH <=> (3R)-3-Hydroxyacyl-[acyl-carrier protein] + NADP+ | cytosol | 1.1.1.100 | AAL93802_1 or AAL94422_1 or AAL95095_1 | -
3-hydroxyacyl-[acyl-carrier-protein] dehydratase (n-C4:0) | (3R)-3-Hydroxyacyl-[acyl-carrier protein] => But-2-enoyl-[acyl-carrier protein] + H2O | cytosol | 4.2.1.58 | AAL94790_1 | -
Enoyl-[acyl-carrier-protein] reductase (NADH) (n-C4:0) | But-2-enoyl-[acyl-carrier protein] + H+ + NADH => Butyryl-ACP (n-C4:0ACP) + NAD+ | cytosol | 2.3.1.- | AAL94380_1 | -
3-oxoacyl-[acyl-carrier-protein] synthase (n-C6:0) | Butyryl-ACP (n-C4:0ACP) + H+ + Malonyl-[acyl-carrier protein] => 3-Oxohexanoyl-[acyl-carrier protein] + Acyl carrier protein + CO2 | cytosol | 2.3.1.86 | AAL94354_1 or AAL94357_1 | -
3-oxoacyl-[acyl-carrier-protein] reductase (n-C6:0) | 3-Oxohexanoyl-[acyl-carrier protein] + H+ + NADPH <=> (R)-3-Hydroxyhexanoyl-[acyl-carrier protein] + NADP+ | cytosol | 2.3.1.86 | AAL93802_1 or AAL94422_1 or AAL95095_1 | -
3-hydroxyacyl-[acyl-carrier-protein] dehydratase (n-C6:0) | (R)-3-Hydroxyhexanoyl-[acyl-carrier protein] => H2O + Trans-Hex-2-enoyl-[acyl-carrier protein] | cytosol | 4.2.1.59 | AAL94790_1 | -
Enoyl-[acyl-carrier-protein] reductase (NADH) (n-C6:0) | H+ + NADH + Trans-Hex-2-enoyl-[acyl-carrier protein] => Hexanoyl-ACP (n-C6:0ACP) + NAD+ | cytosol | 2.3.1.- | AAL94380_1 | -
3-oxoacyl-[acyl-carrier-protein] synthase (n-C8:0) | H+ + Hexanoyl-ACP (n-C6:0ACP) + Malonyl-[acyl-carrier protein] => 3-Oxooctanoyl-[acyl-carrier protein] + Acyl carrier protein + CO2 | cytosol | 2.3.1.86 | AAL94354_1 or AAL94357_1 | -
3-oxoacyl-[acyl-carrier-protein] reductase (n-C8:0) | 3-Oxooctanoyl-[acyl-carrier protein] + H+ + NADPH <=> (R)-3-Hydroxyoctanoyl-[acyl-carrier protein] + NADP+ | cytosol | 2.3.1.86 | AAL93802_1 or AAL94422_1 or AAL95095_1 | -
3-hydroxyacyl-[acyl-carrier-protein] dehydratase (n-C8:0) | (R)-3-Hydroxyoctanoyl-[acyl-carrier protein] => H2O + Trans-Oct-2-enoyl-[acyl-carrier protein] | cytosol | 4.2.1.59 | AAL94790_1 | -
Enoyl-[acyl-carrier-protein] reductase (NADH) (n-C8:0) | H+ + NADH + Trans-Oct-2-enoyl-[acyl-carrier protein] => NAD+ + Octanoyl-ACP (n-C8:0ACP) | cytosol | 2.3.1.- | AAL94380_1 | -
3-oxoacyl-[acyl-carrier-protein] synthase (n-C10:0) | H+ + Malonyl-[acyl-carrier protein] + Octanoyl-ACP (n-C8:0ACP) => 3-Oxodecanoyl-[acyl-carrier protein] + Acyl carrier protein + CO2 | cytosol | 2.3.1.86 | AAL94354_1 or AAL94357_1 | -
3-oxoacyl-[acyl-carrier-protein] reductase (n-C10:0) | 3-Oxodecanoyl-[acyl-carrier protein] + H+ + NADPH <=> (R)-3-Hydroxydecanoyl-[acyl-carrier protein] + NADP+ | cytosol | 2.3.1.86 | AAL93802_1 or AAL94422_1 or AAL95095_1 | -
3-hydroxyacyl-[acyl-carrier-protein] dehydratase (n-C10:0) | (R)-3-Hydroxydecanoyl-[acyl-carrier protein] => H2O + Trans-Dec-2-enoyl-[acyl-carrier protein] | cytosol | 4.2.1.59 | AAL94790_1 | -
Enoyl-[acyl-carrier-protein] reductase (NADH) (n-C10:0) | H+ + NADH + Trans-Dec-2-enoyl-[acyl-carrier protein] => Decanoyl-ACP (n-C10:0ACP) + NAD+ | cytosol | 2.3.1.- | AAL94380_1 | -
3-oxoacyl-[acyl-carrier-protein] synthase (n-C12:0) | Decanoyl-ACP (n-C10:0ACP) + H+ + Malonyl-[acyl-carrier protein] => 3-Oxododecanoyl-[acyl-carrier protein] + Acyl carrier protein + CO2 | cytosol | 2.3.1.86 | AAL94354_1 or AAL94357_1 | -
3-oxoacyl-[acyl-carrier-protein] reductase (n-C12:0) | 3-Oxododecanoyl-[acyl-carrier protein] + H+ + NADPH <=> (R)-3-Hydroxydodecanoyl-[acyl-carrier protein] + NADP+ | cytosol | 2.3.1.86 | AAL93802_1 or AAL94422_1 or AAL95095_1 | -
3-hydroxyacyl-[acyl-carrier-protein] dehydratase (n-C12:0) | (R)-3-Hydroxydodecanoyl-[acyl-carrier protein] => H2O + Trans-Dodec-2-enoyl-[acyl-carrier protein] | cytosol | 4.2.1.59 | AAL94790_1 | -
Enoyl-[acyl-carrier-protein] reductase (NADH) (n-C12:0) | H+ + NADH + Trans-Dodec-2-enoyl-[acyl-carrier protein] => Dodecanoyl-ACP (n-C12:0ACP) + NAD+ | cytosol | 2.3.1.- | AAL94380_1 | -
3-oxoacyl-[acyl-carrier-protein] synthase (n-C14:0) | Dodecanoyl-ACP (n-C12:0ACP) + H+ + Malonyl-[acyl-carrier protein] => 3-Oxotetradecanoyl-[acyl-carrier protein] + Acyl carrier protein + CO2 | cytosol | 2.3.1.86 | AAL94354_1 or AAL94357_1 | -
3-oxoacyl-[acyl-carrier-protein] reductase (n-C14:0) | 3-Oxotetradecanoyl-[acyl-carrier protein] + H+ + NADPH <=> (R)-3-Hydroxytetradecanoyl-[acyl-carrier protein] + NADP+ | cytosol | 2.3.1.86 | AAL93802_1 or AAL94422_1 or AAL95095_1 | -
3-hydroxyacyl-[acyl-carrier-protein] dehydratase (n-C14:0) | (R)-3-Hydroxytetradecanoyl-[acyl-carrier protein] => H2O + Trans-Tetradec-2-enoyl-[acyl-carrier protein] | cytosol | 4.2.1.59 | AAL94790_1 | -
Enoyl-[acyl-carrier-protein] reductase (NADH) (n-C14:0) | H+ + NADH + Trans-Tetradec-2-enoyl-[acyl-carrier protein] => Myristoyl-ACP (n-C14:0ACP) + NAD+ | cytosol | 2.3.1.- | AAL94380_1 | -
3-oxoacyl-[acyl-carrier-protein] synthase (n-C16:0) | H+ + Malonyl-[acyl-carrier protein] + Myristoyl-ACP (n-C14:0ACP) => 3-Oxohexadecanoyl-[acyl-carrier protein] + Acyl carrier protein + CO2 | cytosol | 2.3.1.86 | AAL94354_1 or AAL94357_1 | -
3-oxoacyl-[acyl-carrier-protein] reductase (n-C16:0) | 3-Oxohexadecanoyl-[acyl-carrier protein] + H+ + NADPH <=> R-3-hydroxypalmitoyl-[acyl-carrier protein] + NADP+ | cytosol | 2.3.1.86 | AAL93802_1 or AAL94422_1 or AAL95095_1 | -
3-hydroxyacyl-[acyl-carrier-protein] dehydratase (n-C16:0) | R-3-hydroxypalmitoyl-[acyl-carrier protein] => H2O + Trans-Hexadec-2-enoyl-[acyl-carrier protein] | cytosol | 4.2.1.59 | AAL94790_1 | -
Enoyl-[acyl-carrier-protein] reductase (NADH) (n-C16:0) | H+ + NADH + Trans-Hexadec-2-enoyl-[acyl-carrier protein] => NAD+ + Palmitoyl-ACP (n-C16:0ACP) | cytosol | 1.3.1.9 | AAL94380_1 | -
3-oxoacyl-[acyl-carrier-protein] synthase (n-C18:0) | H+ + Malonyl-[acyl-carrier protein] + Palmitoyl-ACP (n-C16:0ACP) => 3-Oxooctadecanoyl-[acyl-carrier protein] + Acyl carrier protein + CO2 | cytosol | 2.3.1.41 | AAL94354_1 or AAL94357_1 | -
3-oxoacyl-[acyl-carrier-protein] reductase (n-C18:0) | 3-Oxooctadecanoyl-[acyl-carrier protein] + H+ + NADPH <=> (R)-3-Hydroxyoctadecanoyl-[acyl-carrier protein] + NADP+ | cytosol | 1.1.1.100 | AAL93802_1 or AAL94422_1 or AAL95095_1 | -
3-hydroxyacyl-[acyl-carrier-protein] dehydratase (n-C18:0) | (R)-3-Hydroxyoctadecanoyl-[acyl-carrier protein] => H2O + Trans-octadec-2-enoyl-[acyl-carrier protein] | cytosol | 4.2.1.61 | AAL94790_1 | -
Enoyl-[acyl-carrier-protein] reductase (NADH) (n-C18:0) | H+ + NADH + Trans-octadec-2-enoyl-[acyl-carrier protein] => NAD+ + Octadecanoyl-ACP (n-C18:0ACP) | cytosol | 1.3.1.9 | AAL94380_1 | -
Acyl-[acyl-carrier-protein] synthetase (n-C14:0) | Acyl carrier protein + ATP + Tetradecanoate (n-C14:0) => AMP + Myristoyl-ACP (n-C14:0ACP) + Diphosphate | cytosol | 6.2.1.20 | AAL95063_1 | -
Acyl-[acyl-carrier-protein] synthetase  (n-C14:1) | Acyl carrier protein + ATP + Tetradecenoate (n-C14:1) => AMP + Diphosphate + Cis-tetradec-7-enoyl-[acyl-carrier protein] (n-C14:1) | cytosol | 6.2.1.20 | AAL95063_1 | -
3-oxoacyl-[acyl-carrier-protein] synthase (n-C16:1) | H+ + Malonyl-[acyl-carrier protein] + Cis-tetradec-7-enoyl-[acyl-carrier protein] (n-C14:1) => 3-oxo-cis-palm-9-eoyl-[acyl-carrier protein] + Acyl carrier protein + CO2 | cytosol | 2.3.1.41 | AAL94354_1 or AAL94357_1 | -
3-oxoacyl-[acyl-carrier-protein] reductase (n-C16:1) | 3-oxo-cis-palm-9-eoyl-[acyl-carrier protein] + H+ + NADPH => (R)-3-hydroxy-cis-palm-9-eoyl-[acyl-carrier protein] + NADP+ | cytosol | 1.1.1.100 | AAL93802_1 or AAL94422_1 or AAL95095_1 | -
3-hydroxyacyl-[acyl-carrier-protein] dehydratase (n-C16:1) | (R)-3-hydroxy-cis-palm-9-eoyl-[acyl-carrier protein] => H2O + Trans-3-cis-9-palmitoleoyl-[acyl-carrier protein] | cytosol | 4.2.1.61 | AAL94790_1 | -
Enoyl-[acyl-carrier-protein] reductase (NADH) (n-C16:1) | H+ + NADH + Trans-3-cis-9-palmitoleoyl-[acyl-carrier protein] => Cis-hexadec-9-enoyl-[acyl-carrier protein] (n-C16:1) + NAD+ | cytosol | 1.3.1.9 | AAL94380_1 | -
3-oxoacyl-[acyl-carrier-protein] synthase (n-C18:1) | H+ + Cis-hexadec-9-enoyl-[acyl-carrier protein] (n-C16:1) + Malonyl-[acyl-carrier protein] => 3-oxo-cis-vacc-11-enoyl-[acyl-carrier protein] + Acyl carrier protein + CO2 | cytosol | 2.3.1.179 | AAL94354_1 or AAL94357_1 | -
3-oxoacyl-[acyl-carrier-protein] reductase (n-C18:1) | 3-oxo-cis-vacc-11-enoyl-[acyl-carrier protein] + H+ + NADPH => (R)-3-hydroxy-cis-vacc-11-enoyl-[acyl-carrier protein] + NADP+ | cytosol | 1.1.1.100 | AAL93802_1 or AAL94422_1 or AAL95095_1 | -
3-hydroxyacyl-[acyl-carrier-protein] dehydratase (n-C18:1) | (R)-3-hydroxy-cis-vacc-11-enoyl-[acyl-carrier protein] => H2O + Trans-3-cis-11-vacceoyl-[acyl-carrier protein] | cytosol | 4.2.1.61 | AAL94790_1 | -
Enoyl-[acyl-carrier-protein] reductase (NADH) (n-C18:1) | H+ + NADH + Trans-3-cis-11-vacceoyl-[acyl-carrier protein] => NAD+ + Cis-octadec-11-enoyl-[acyl-carrier protein] (n-C18:1) | cytosol | 1.3.1.9 | AAL94380_1 | -
Acyl-[acyl-carrier-protein] synthetase  (n-C16:0) | Acyl carrier protein + ATP + Hexadecanoate (n-C16:0) => AMP + Palmitoyl-ACP (n-C16:0ACP) + Diphosphate | cytosol | 6.2.1.20 | AAL95063_1 | -
Acyl-[acyl-carrier-protein] synthetase  (n-C16:1) | Acyl carrier protein + ATP + Hexadecenoate (n-C16:1) => AMP + Cis-hexadec-9-enoyl-[acyl-carrier protein] (n-C16:1) + Diphosphate | cytosol | - | AAL95063_1 | -
Acyl-[acyl-carrier-protein] synthetase  (n-C18:1) | Acyl carrier protein + ATP + Octadecenoate (n-C18:1) => AMP + Cis-octadec-11-enoyl-[acyl-carrier protein] (n-C18:1) + Diphosphate | cytosol | - | AAL95063_1 | -
Acyl-[acyl-carrier-protein] synthetase  (n-C18:0) | Acyl carrier protein + ATP + Octadecanoate (n-C18:0) => AMP + Octadecanoyl-ACP (n-C18:0ACP) + Diphosphate | cytosol | 6.2.1.20 | AAL95063_1 | -
Acyl-[acyl-carrier-protein] synthetase  (n-C12:0) | Acyl carrier protein + ATP + Dodecanoate (n-C12:0) => AMP + Dodecanoyl-ACP (n-C12:0ACP) + Diphosphate | cytosol | 6.2.1. | AAL95063_1 | -
Acyl-[acyl-carrier-protein] synthetase  (n-C10:0) | Acyl carrier protein + ATP + Decanoate (n-C10:0) => AMP + Decanoyl-ACP (n-C10:0ACP) + Diphosphate | cytosol | 6.2.1.20 | AAL95063_1 | -
Fatty-acyl-ACP hydrolase | Decanoyl-ACP (n-C10:0ACP) + H2O => Acyl carrier protein + Decanoate (n-C10:0) + H+ | cytosol | 3.1.2.21 | - | -
Acyl-[acyl-carrier-protein] synthetase  (n-C8:0) | Acyl carrier protein + ATP + Octanoate (n-C8:0) => AMP + Octanoyl-ACP (n-C8:0ACP) + Diphosphate | cytosol | 6.2.1. | AAL95063_1 | -
Fatty-acyl-ACP hydrolase | H2O + Octanoyl-ACP (n-C8:0ACP) => Acyl carrier protein + H+ + Octanoate (n-C8:0) | cytosol | 3.1.2.21 | - | -
Trans-2-decenoyl-ACP isomerase | Trans-Dec-2-enoyl-[acyl-carrier protein] <=> Cis-dec-3-enoyl-[acyl-carrier protein] (n-C10:1) | cytosol | - | AAL94790_1 | -
3-oxoacyl-[acyl-carrier-protein] synthase (n-C12:1) | Cis-dec-3-enoyl-[acyl-carrier protein] (n-C10:1) + H+ + Malonyl-[acyl-carrier protein] => 3-oxo-cis-dodec-5-enoyl-[acyl-carrier protein] + Acyl carrier protein + CO2 | cytosol | 2.3.1.41 | AAL94354_1 or AAL94357_1 | -
3-oxoacyl-[acyl-carrier-protein] reductase (n-C12:1) | 3-oxo-cis-dodec-5-enoyl-[acyl-carrier protein] + H+ + NADPH => (R)-3-hydroxy-cis-dodec-5-enoyl-[acyl-carrier protein] + NADP+ | cytosol | 1.1.1.100 | AAL93802_1 or AAL94422_1 or AAL95095_1 | -
3-hydroxyacyl-[acyl-carrier-protein] dehydratase (n-C12:1) | (R)-3-hydroxy-cis-dodec-5-enoyl-[acyl-carrier protein] => H2O + Trans-3-cis-5-dodecenoyl-[acyl-carrier protein] | cytosol | 4.2.1.61 | AAL94790_1 | -
Enoyl-[acyl-carrier-protein] reductase (NADH) (n-C12:1) | H+ + NADH + Trans-3-cis-5-dodecenoyl-[acyl-carrier protein] => Cis-dodec-5-enoyl-[acyl-carrier protein] (n-C12:1) + NAD+ | cytosol | 1.3.1.9 | AAL94380_1 | -
3-oxoacyl-[acyl-carrier-protein] synthase (n-C14:1) | Cis-dodec-5-enoyl-[acyl-carrier protein] (n-C12:1) + H+ + Malonyl-[acyl-carrier protein] => 3-oxo-cis-myristol-7-eoyl-[acyl-carrier protein] + Acyl carrier protein + CO2 | cytosol | 2.3.1.41 | AAL94354_1 or AAL94357_1 | -
3-oxoacyl-[acyl-carrier-protein] reductase (n-C14:1) | 3-oxo-cis-myristol-7-eoyl-[acyl-carrier protein] + H+ + NADPH => (R)-3-hydroxy-cis-myristol-7-eoyl-[acyl-carrier protein] + NADP+ | cytosol | 1.1.1.100 | AAL93802_1 or AAL94422_1 or AAL95095_1 | -
3-hydroxyacyl-[acyl-carrier-protein] dehydratase (n-C14:1) | (R)-3-hydroxy-cis-myristol-7-eoyl-[acyl-carrier protein] => H2O + Trans-3-cis-7-myristoleoyl-[acyl-carrier protein] | cytosol | 4.2.1.61 | AAL94790_1 | -
Enoyl-[acyl-carrier-protein] reductase (NADH) (n-C14:1) | H+ + NADH + Trans-3-cis-7-myristoleoyl-[acyl-carrier protein] => NAD+ + Cis-tetradec-7-enoyl-[acyl-carrier protein] (n-C14:1) | cytosol | 1.3.1.9 | AAL94380_1 | -
D-alanine-D-alanine ligase (reversible) | 2 D-Alanine + ATP <=> ADP + D-Alanyl-D-alanine + H+ + Phosphate | cytosol | 6.3.2.4 | AAL95647_1 | -
UDP-N-acetylmuramoyl-L-alanyl-D-glutamyl-meso-2,6-diaminopimeloyl-D-alanyl-D-alanine synthetase | D-Alanyl-D-alanine + ATP + UDP-N-acetylmuramoyl-L-alanyl-D-gamma-glutamyl-meso-2,6-diaminopimelate => ADP + H+ + Phosphate + UDP-N-acetylmuramoyl-L-alanyl-D-glutamyl-meso-2,6-diaminopimeloyl-D-alanyl-D-alanine | cytosol | 6.3.2.10 | AAL95654_1 | -
Phospho-N-acetylmuramoyl-pentapeptide-transferase (meso-2,6-diaminopimelate) | Undecaprenyl phosphate + UDP-N-acetylmuramoyl-L-alanyl-D-glutamyl-meso-2,6-diaminopimeloyl-D-alanyl-D-alanine => Undecaprenyl-diphospho-N-acetylmuramoyl-L-alanyl-D-glutamyl-meso-2,6-diaminopimeloyl-D-alanyl-D-alanine + UMP | cytosol | 2.7.8.13 | AAL95652_1 | -
UDP-N-acetylglucosamine-N-acetylmuramyl-(pentapeptide)pyrophosphoryl-undecaprenol N-acetylglucosamine transferase | UDP-N-acetyl-D-glucosamine + Undecaprenyl-diphospho-N-acetylmuramoyl-L-alanyl-D-glutamyl-meso-2,6-diaminopimeloyl-D-alanyl-D-alanine => H+ + Undecaprenyl-diphospho-N-acetylmuramoyl-(N-acetylglucosamine)-L-ala-D-glu-meso-2,6-diaminopimeloyl-D-ala-D-ala + UDP | cytosol | 2.4.1.227 | AAL95650_1 | -
PBP substrate translocator | Undecaprenyl-diphospho-N-acetylmuramoyl-(N-acetylglucosamine)-L-ala-D-glu-meso-2,6-diaminopimeloyl-D-ala-D-ala [cytosol] <=> Undecaprenyl-diphospho-N-acetylmuramoyl-(N-acetylglucosamine)-L-ala-D-glu-meso-2,6-diaminopimeloyl-D-ala-D-ala [extracellular space] | several | - | - | -
Ethanolamine ammonia-lyase | Ethanolamine => Acetaldehyde + Ammonium | cytosol | 4.3.1.7 | AAL94292_1 and AAL94293_1 | -
Fatty-acid-CoA ligase (dodecanoate transport via vectoral Co-A coupling) | ATP [cytosol] + CoA [cytosol] + Dodecanoate (n-C12:0) [periplasm] + H+ [periplasm] => AMP [cytosol] + Dodecanoyl-CoA (n-C12:0CoA) [cytosol] + H+ [cytosol] + Diphosphate [cytosol] | several | - | AAL95318_1 | -
Fatty-acid-CoA ligase (tetradecanoate transport via vectoral Co-A coupling) | ATP [cytosol] + CoA [cytosol] + H+ [periplasm] + Tetradecanoate (n-C14:0) [periplasm] => AMP [cytosol] + H+ [cytosol] + Diphosphate [cytosol] + Tetradecanoyl-CoA (n-C14:0CoA) [cytosol] | several | - | AAL95318_1 | -
Fatty-acid-CoA ligase (tetradecenoate transport via vectoral Co-A coupling) | ATP [cytosol] + CoA [cytosol] + H+ [periplasm] + Tetradecenoate (n-C14:1) [periplasm] => AMP [cytosol] + H+ [cytosol] + Diphosphate [cytosol] + Tetradecenoyl-CoA (n-C14:1CoA) [cytosol] | several | - | AAL95318_1 | -
Fatty-acid-CoA ligase (hexadecanoate transport via vectoral Co-A coupling) | ATP [cytosol] + CoA [cytosol] + H+ [periplasm] + Hexadecanoate (n-C16:0) [periplasm] => AMP [cytosol] + H+ [cytosol] + Palmitoyl-CoA (n-C16:0CoA) [cytosol] + Diphosphate [cytosol] | several | - | AAL95318_1 | -
Fatty-acid-CoA ligase (hexadecenoate transport via vectoral Co-A coupling) | ATP [cytosol] + CoA [cytosol] + H+ [periplasm] + Hexadecenoate (n-C16:1) [periplasm] => AMP [cytosol] + H+ [cytosol] + Hexadecenoyl-CoA (n-C16:1CoA) [cytosol] + Diphosphate [cytosol] | several | - | AAL95318_1 | -
Fatty-acid-CoA thioesterase (hexadecenoate) | H2O + Hexadecenoyl-CoA (n-C16:1CoA) => CoA + H+ + Hexadecenoate (n-C16:1) | cytosol | - | - | -
Fatty-acid-CoA ligase (octadecanoate transport via vectoral Co-A coupling) | ATP [cytosol] + CoA [cytosol] + H+ [periplasm] + Octadecanoate (n-C18:0) [periplasm] => AMP [cytosol] + H+ [cytosol] + Diphosphate [cytosol] + Stearoyl-CoA (n-C18:0CoA) [cytosol] | several | - | AAL95318_1 | -
Fatty-acid-CoA ligase (octadecenoate transport via vectoral Co-A coupling) | ATP [cytosol] + CoA [cytosol] + H+ [periplasm] + Octadecenoate (n-C18:1) [periplasm] => AMP [cytosol] + H+ [cytosol] + Octadecenoyl-CoA (n-C18:1CoA) [cytosol] + Diphosphate [cytosol] | several | - | AAL95318_1 | -
Fatty-acid-CoA ligase (hexanoate transport via vectoral Co-A coupling) | ATP [cytosol] + CoA [cytosol] + H+ [periplasm] + Hexanoate (n-C6:0) [periplasm] => AMP [cytosol] + H+ [cytosol] + Hexanoyl-CoA (n-C6:0CoA) [cytosol] + Diphosphate [cytosol] | several | - | AAL95318_1 | -
Fatty-acid-CoA thioesterase (hexanoate) | H2O + Hexanoyl-CoA (n-C6:0CoA) => CoA + H+ + Hexanoate (n-C6:0) | cytosol | - | - | -
Fatty-acid-CoA ligase (octanoate transport via vectoral Co-A coupling) | ATP [cytosol] + CoA [cytosol] + H+ [periplasm] + Octanoate (n-C8:0) [periplasm] => AMP [cytosol] + H+ [cytosol] + Octanoyl-CoA (n-C8:0CoA) [cytosol] + Diphosphate [cytosol] | several | - | AAL95318_1 | -
Glucosamine-1-phosphate N-acetyltransferase | Acetyl-CoA + D-Glucosamine 1-phosphate => N-Acetyl-D-glucosamine 1-phosphate + CoA + H+ | cytosol | 2.3.1.157 | AAL94081_1 or AAL95433_1 | -
UDP-N-acetylglucosamine diphosphorylase | N-Acetyl-D-glucosamine 1-phosphate + H+ + UTP => Diphosphate + UDP-N-acetyl-D-glucosamine | cytosol | 2.7.7.23 | AAL94081_1 or AAL95433_1 | -
UDP-N-acetylglucosamine 1-carboxyvinyltransferase | Phosphoenolpyruvate + UDP-N-acetyl-D-glucosamine => Phosphate + UDP-N-acetyl-3-O-(1-carboxyvinyl)-D-glucosamine | cytosol | 2.5.1.7 | AAL93646_1 | -
UDP-N-acetylenolpyruvoylglucosamine reductase | H+ + NADPH + UDP-N-acetyl-3-O-(1-carboxyvinyl)-D-glucosamine => NADP+ + UDP-N-acetylmuramate | cytosol | 1.3.1.98 | AAL95648_1 | -
UDP-N-acetylmuramoyl-L-alanine synthetase | L-Alanine + ATP + UDP-N-acetylmuramate => ADP + H+ + Phosphate + UDP-N-acetylmuramoyl-L-alanine | cytosol | 6.3.2.8 | AAL95649_1 | -
UDP-N-acetylmuramoyl-L-alanyl-D-glutamate synthetase | ATP + D-Glutamate + UDP-N-acetylmuramoyl-L-alanine => ADP + H+ + Phosphate + UDP-N-acetylmuramoyl-L-alanyl-D-glutamate | cytosol | 6.3.2.9 | AAL95651_1 | -
UDP-N-acetylmuramoyl-L-alanyl-D-glutamyl-meso-2,6-diaminopimelate synthetase | Meso-2,6-Diaminoheptanedioate + ATP + UDP-N-acetylmuramoyl-L-alanyl-D-glutamate => ADP + H+ + Phosphate + UDP-N-acetylmuramoyl-L-alanyl-D-gamma-glutamyl-meso-2,6-diaminopimelate | cytosol | 6.3.2.13 | AAL95421_1 | -
Alpha-D-glucose cytidylyltransferase | CTP + D-Glucose 1-phosphate + H+ <=> Diphosphate + CDP-glucose | cytosol | 2.7.7.33 | - | -
CDP glucose 4 6 dehydratase | CDP-glucose => H2O + CDP-4-dehydro-6-deoxy-D-glucose | cytosol | 4.2.1.45 | - | -
CDP 4 dehydro 6 deoxyglucose reductase | H+ + NADH + CDP-4-dehydro-6-deoxy-D-glucose => H2O + NAD+ + CDP-4-dehydro-3-6-dideoxy-D-glucose | cytosol | - | - | -
CDP abequose synthase | H+ + NADH + CDP-4-dehydro-3-6-dideoxy-D-glucose => NAD+ + CDP-abequose | cytosol | - | - | -
Glucose-1-phosphate thymidylyltransferase | DTTP + D-Glucose 1-phosphate + H+ => DTDPglucose + Diphosphate | cytosol | 2.7.7.24 | - | -
DTDPglucose 4,6-dehydratase | DTDPglucose => DTDP-4-dehydro-6-deoxy-D-glucose + H2O | cytosol | 4.2.1.46 | AAL93782_1 or AAL93811_1 | -
DTDP-4-dehydrorhamnose 3,5-epimerase | DTDP-4-dehydro-6-deoxy-D-glucose => DTDP-4-dehydro-6-deoxy-L-mannose | cytosol | 5.1.3.13 | AAL93814_1 | -
DTDP-4-dehydrorhamnose reductase | DTDP-4-dehydro-6-deoxy-L-mannose + H+ + NADPH => DTDP-L-rhamnose + NADP+ | cytosol | 1.1.1.133 | AAL93800_1 or AAL93813_1 | -
UTP-glucose-1-phosphate uridylyltransferase (irreversible) | D-Glucose 1-phosphate + H+ + UTP => Diphosphate + UDPglucose | cytosol | 2.7.7.9 | AAL95462_1 | -
UDPglucose 6-dehydrogenase | H2O + 2 NAD+ + UDPglucose => 3 H+ + 2 NADH + UDP-D-glucuronate | cytosol | 1.1.1.22 | - | -
Glutamine-fructose-6-phosphate transaminase | D-Fructose 6-phosphate + L-Glutamine => D-Glucosamine 6-phosphate + L-Glutamate | cytosol | 2.6.1.16 | AAL94648_1 or AAL94823_1 or AAL94824_1 | -
Phosphoglucosamine mutase | D-Glucosamine 1-phosphate <=> D-Glucosamine 6-phosphate | cytosol | 5.4.2.10 | AAL94569_1 | -
Glutamate racemase | D-Glutamate <=> L-Glutamate | cytosol | 5.1.1.3 | AAL95357_1 | -
Murein D,D-carboxypeptidase (murein5px4p) (periplasm) | H2O + Two disacharide linked murein units, pentapeptide crosslinked tetrapeptide (A2pm->D-ala) (middle of chain) => D-Alanine + Two disacharide linked murein units, tetrapeptide corsslinked tetrapeptide (A2pm->D-ala) (middle of chain) | extracellular space | 3.4.16.4 | AAL94273_1 | -
Murein D,D-carboxypeptidase (murein5px4px4p) (periplasm) | H2O + Three disacharide linked murein units (pentapeptide crosslinked tetrapeptide (A2pm->D-ala) tetrapeptide corsslinked tetrapeptide (A2pm->D-ala)) (middle of chain) => D-Alanine + Three disacharide linked murein units (tetrapeptide crosslinked tetrapeptide (A2pm->D-ala) & tetrapeptide corsslinked tetrapeptide (A2pm->D-ala)) (middle of chain) | extracellular space | 3.4.16.4 | AAL94273_1 | -
Murein D,D-carboxypeptidase (murein5p5p) (periplasm) | H2O + Two linked disacharide pentapeptide murein units (uncrosslinked, middle of chain) => D-Alanine + Two linked disacharide pentapeptide and tetrapeptide murein units (uncrosslinked, middle of chain) | extracellular space | 3.4.16.4 | AAL94273_1 | -
Murein D,D-carboxypeptidase (murein5p4p) (periplasm) | H2O + Two linked disacharide pentapeptide and tetrapeptide murein units (uncrosslinked, middle of chain) => D-Alanine + Two linked disacharide tetrapeptide murein units (uncrosslinked, middle of chain) | extracellular space | 3.4.16.4 | AAL94273_1 | -
Murein D,D-carboxypeptidase (murein5p3p) (periplasm) | H2O + Two linked disacharide pentapeptide and tripeptide murein units (uncrosslinked, middle of chain) => D-Alanine + Two linked disacharide tetrapeptide and tripeptide murein units (uncrosslinked, middle of chain) | extracellular space | 3.4.16.4 | AAL94273_1 | -
O-antigen Acetyl-Transferase | Acetyl-CoA + Undecaprenyl diphosphate galactose-rhamnose-mannose-abequose => CoA + Undecaprenyl diphosphate galactose-rhamnose-mannose-abequose-acetyl | cytosol | - | - | -
Undecaprenyl-diphosphatase | H2O + Undecaprenyl diphosphate => H+ + Phosphate + Undecaprenyl phosphate | cytosol | - | AAL93817_1 | -
Undecaprenyl phosphate 4-amino-4-deoxy L-arabinose synthase | Undecaprenyl phosphate + Uridine 5''-diphospho-{beta}-4-deoxy-4-amino-L-arabinose => Undecaprenyl phosphate-4-amino-4-deoxy-L-arabinose + UDP | cytosol | - | - | -
Undecaprenyl-diphosphatase (periplasm) | H2O + Undecaprenyl diphosphate => H+ + Phosphate + Undecaprenyl phosphate | extracellular space | - | AAL93817_1 | -
GDP-mannose mannosyl hydrolase | GDP-D-mannose + H2O => GDP + H+ + D-Mannose | cytosol | - | - | -
GDP-mannose phyrophosphatase | GDP-D-mannose + H2O => GMP + 2 H+ + D-Mannose 1-phosphate | cytosol | 3.6.1.21 | - | -
Mannose-1-phosphate guanylyltransferase (GDP) | GDP + H+ + D-Mannose 1-phosphate => GDP-D-mannose + Phosphate | cytosol | 2.7.7.22 | AAL95433_1 | -